Nicotinate and nicotinamide metabolism in Chlamydia psittaci WS/RT/E30
Subsystem of Path2Models BMID000000142409, a genome-scale metabolic model of Chlamydia psittaci WS/RT/E30. It holds 2 reactions and 1 gene.
The model assigns no subsystems; reactions are grouped by the KEGG pathway of their KEGG reaction, so a group may be only a fragment of its pathway. Arrows are two-way because the pipeline did not curate directions.

- nicotinate beta-D-ribonucleotide + H2O <-> beta-D-ribosylnicotinate + phosphate in the intracellular. Nicotinate D-ribonucleotide phosphohydrolase (EC 3.1.3.5), encoded by B601_0570.
- H2O + beta-nicotinamide D-ribonucleotide <-> beta-nicotinamide D-riboside + phosphate in the intracellular. Nicotinamide ribonucleotide phosphohydrolase (EC 3.1.3.5), encoded by B601_0570.